Path2Models BMID000000141744: Taurine and hypotaurine metabolism
Organism: Desulfarculus baarsii (strain ATCC 33931 / DSM 2075 / VKM B-1802 / 2st14)
5 reactions and 12 genes.
The model assigns no subsystems; reactions are grouped by the KEGG pathway of their KEGG reaction, so a group may be only a fragment of its pathway. Arrows are two-way because the pipeline did not curate directions.

1. L-Alanine:NAD+ oxidoreductase (deaminating) (MNXR621_i), EC 1.4.1.1
   H2O + L-alanine zwitterion + NAD(+) ⇌ H(+) + NADH(2-) + NH4(+) + pyruvate  (intracellular)
   Genes: Deba_0133 or MetaCyc_GH2J_136_MONOMER

2. L-glutamate:NAD+ oxidoreductase (deaminating) (MNXR32818_i), EC 1.4.1.2, 1.4.1.3, 1.4.1.4
   H2O + NAD(+) + L-glutamate ⇌ H(+) + NADH(2-) + NH4(+) + 2-oxoglutarate  (intracellular)
   Genes: Deba_1151 or Deba_1152 or Deba_1734 or Deba_1979

3. acetyl-CoA:phosphate acetyltransferase (MNXR4502_i), EC 2.3.1.8
   CoA + acetyl phosphate(2-) ⇌ acetyl-CoA(4-) + phosphate  (intracellular)
   Genes: Deba_1380 or MetaCyc_GH2J_1404_MONOMER

4. acetyl-phosphate:sulfite S-acetyltransferase (acyl-phosphate hydrolysing, 2-oxoethyl-forming) (MNXR8091_i), EC 2.3.3.15
   acetyl phosphate(2-) + HSO(3)(-) ⇌ sulfoacetaldehyde + phosphate  (intracellular)
   Genes: Deba_3226 or MetaCyc_GH2J_3279_MONOMER

5. ATP:acetate phosphotransferase (MNXR390_i), EC 2.7.2.1, 2.7.2.15
   acetyl phosphate(2-) + ADP ⇌ acetate + ATP  (intracellular)
   Genes: Deba_1379 or MetaCyc_GH2J_1403_MONOMER